AGORA 1.03 Ruminococcus gnavus ATCC 29149: Lysine metabolism
Organism: Ruminococcus gnavus ATCC 29149
8 reactions and 11 genes.

1. L,L-diaminopimelate aminotransferase
   LL-2,6-Diaminoheptanedioate + 2-Oxoglutarate <=> L-glutamate(1-) + H2O + H+ + 2,3,4,5-Tetrahydrodipicolinate  (cytosol)
   Genes: 411470.6.peg.823

2. 6-Amino-2-oxohexanoate cyclation
   6-amino-2-oxohexanoic acid <=> 1-piperideine-2-carboxylate + H2O  (cytosol)

3. diaminopimelate epimerase, EC 5.1.1.7
   LL-2,6-Diaminoheptanedioate <=> meso-2,6-Diaminoheptanedioate  (cytosol)
   Genes: 411470.6.peg.675 or 411470.6.peg.959

4. diaminopimelate decarboxylase, EC 4.1.1.20
   meso-2,6-Diaminoheptanedioate + H+ => CO2 + L-lysinium(1+)  (cytosol)
   Genes: 411470.6.peg.450

5. lysine decarboxylase, EC 4.1.1.18
   H+ + L-lysinium(1+) => 1,5-Diaminopentane + CO2  (cytosol)
   Genes: 411470.6.peg.3322 or 411470.6.peg.3348

6. dihydrodipicolinate synthase
   L-Aspartate 4-semialdehyde + pyruvate => 2,3-Dihydrodipicolinate + 2 H2O + H+  (cytosol)
   Genes: 411470.6.peg.1066 or 411470.6.peg.1626 or 411470.6.peg.3116 or 411470.6.peg.793

7. dihydrodipicolinate reductase (NADPH), EC 1.3.1.26
   2,3-Dihydrodipicolinate + H+ + NADPH => NADP+ + 2,3,4,5-Tetrahydrodipicolinate  (cytosol)
   Genes: 411470.6.peg.3115

8. L-2-Amino-6-oxopimelate conversion to 2,3,4,5-Tetrahydrodipicolinate (spontaneous)
   L-2-Amino-6-oxopimelate => H2O + H+ + 2,3,4,5-Tetrahydrodipicolinate  (cytosol)